One subsystem of Anaeromyxobacter dehalogenans 2CP-C SEED model (ModelSEED/ProjectNotebooks), a genome-scale metabolic model of Anaeromyxobacter dehalogenans: 13 reactions and 11 genes.

- 2 H+ + Siroheme <=> Sirohydrochlorin + Fe2+ in the cytosol. S-Adenosyl-L-methionine:uroporphyrin-III C-methyltransferase (EC 4.99.1.4), encoded by peg.3145.
- NAD + Precorrin 2 <=> NADH + H+ + Sirohydrochlorin in the cytosol. S-Adenosyl-L-methionine:uroporphyrin-III C-methyltransferase (EC 1.3.1.76), encoded by peg.3145.
- Protoporphyrin + Fe2+ <=> Heme + 2 H+ in the cytosol. Protoporphyrin ferro-lyase (EC 4.99.1.1), encoded by peg.1087.
- NADPH + H+ + L-Glutamyl-tRNA-Glu <=> NADP + L-Glutamate1-semialdehyde + tRNA-Glu in the cytosol. L-glutamate-semialdehyde: NADP+ (EC 1.2.1.70), encoded by peg.1986 or peg.2485.
- 5-Aminolevulinate <=> L-Glutamate1-semialdehyde in the cytosol. (S)-4-Amino-5-oxopentanoate 4,5-aminomutase (EC 5.4.3.8), encoded by peg.4329.
- 2 5-Aminolevulinate => 2 H2O + H+ + Porphobilinogen in the cytosol. 5-Aminolevulinate hydro-lyase(adding 5-aminolevulinate and (EC 4.2.1.24), encoded by peg.2444.
- H2O + 4 Porphobilinogen => 4 NH3 + Hydroxymethylbilane in the cytosol. Porphobilinogen ammonia-lyase (polymerizing) (EC 2.5.1.61), encoded by peg.2484.
- Hydroxymethylbilane <=> H2O + UroporphyrinogenIII in the cytosol. Hydroxymethylbilane hydro-lyase(cyclizing) (EC 4.2.1.75), encoded by peg.2483.
- 4 H+ + UroporphyrinogenIII <=> 4 CO2 + CoproporphyrinogenIII in the cytosol. Uroporphyrinogen-III carboxy-lyase (EC 4.1.1.37), encoded by peg.1085.
- O2 + 2 H+ + CoproporphyrinogenIII <=> 2 H2O + 2 CO2 + ProtoporphyrinogenIX in the cytosol. Coproporphyrinogen:oxygen oxidoreductase(decarboxylating) (EC 1.3.3.3), encoded by peg.2006.
- 2 S-Adenosyl-L-methionine + CoproporphyrinogenIII <=> 2 CO2 + 2 L-Methionine + ProtoporphyrinogenIX + 2 5'-Deoxyadenosine in the cytosol. coproporphyrinogen-III:S-adenosyl-L-methionine (EC 1.3.99.22), encoded by peg.1086.
- 2 S-Adenosyl-L-methionine + UroporphyrinogenIII <=> 2 S-Adenosyl-homocysteine + 2 H+ + Precorrin 2 in the cytosol. S-Adenosyl-L-methionine:uroporphyrin-III C-methyltransferase (EC 2.1.1.107), encoded by peg.3145.
- 4 H+ + UroporphyrinogenI <=> 4 CO2 + CoproporphyrinogenI in the cytosol. Uroporphyrinogen I carboxy-lyase (EC 4.1.1.37), encoded by peg.1085.

Subsystem: Heme and Siroheme Biosynthesis